One subsystem of AGORA2 Escherichia coli PA40, a genome-scale metabolic model of Escherichia coli PA40, version 2.01: 10 reactions and 15 genes.

1. glutamate racemase, EC 5.1.1.3
   D-Glutamate ⇌ L-glutamate  (cytosol)
   Genes: 1005508.3.5292.peg
   MetaNetX MNXR31606

2. 4-aminobutyrate transaminase, EC 2.6.1.19
   4-Aminobutanoate + 2-Oxoglutarate ⇌ L-glutamate + Succinic semialdehyde  (cytosol)
   Genes: BE99_RS08250 or BE99_RS15670
   MetaNetX MNXR30569

3. L-Alanine Transaminase, EC 2.6.1.2
   2-Oxoglutarate + L-alanine ⇌ L-glutamate + Pyruvate  (cytosol)
   Genes: 1005508.3.3478.peg
   Rhea 19456; KEGG R00258; MetaNetX MNXR95698

4. Glutamine Synthetase, EC 6.3.1.2
   ATP + L-glutamate + Ammonium → ADP + L-glutamine + H+ + phosphate  (cytosol)
   Genes: 1005508.3.5172_18.peg
   Rhea 16172; KEGG R00253; MetaNetX MNXR100024

5. glutaminase, EC 1.4.1.13, 1.4.7.1, 3.5.1.2, 3.5.1.38, 4.3.3.6, 6.3.4.2, 6.3.5.2, 6.3.5.4, 6.3.5.5
   L-glutamine + H2O → L-glutamate + Ammonium  (cytosol)
   Genes: 1005508.3.2377.peg or 1005508.3.777.peg
   Rhea 15892; KEGG R00256; MetaNetX MNXR100030

6. Glutamate Decarboxylase, EC 4.1.1.15
   L-glutamate + H+ → 4-Aminobutanoate + CO2  (cytosol)
   Genes: BE99_RS14885 or BE99_RS04030
   Rhea 17788; KEGG R00261; MetaNetX MNXR95942

7. L-Glutamate:NADP+ oxidoreductase (transaminating), EC 1.4.1.13
   2 L-glutamate + NADP+ ⇌ 2-Oxoglutarate + L-glutamine + H+ + NADPH  (cytosol)
   Genes: (BE99_RS05520 or BE99_RS08405) and BE99_RS05525
   MetaNetX MNXR31609

8. glutamate synthase (NADH2), EC 1.4.1.13
   2-Oxoglutarate + L-glutamine + H+ + NADH → 2 L-glutamate + NAD+  (cytosol)
   Genes: 1005508.3.4438_1.peg or 1005508.3.4439_2.peg
   MetaNetX MNXR31608

9. 1-pyrroline-5-carboxylate dehydrogenase, EC 1.5.1.12
   1-Pyrroline-5-carboxylate + 2 H2O + NAD+ → L-glutamate + H+ + NADH  (cytosol)
   Genes: BE99_RS18720
   MetaNetX MNXR69619

10. 1-pyrroline-5-carboxylate dehydrogenase, EC 1.5.1.12
   L-Glutamate 5-semialdehyde + H2O + NAD+ → L-glutamate + 2 H+ + NADH  (cytosol)
   Genes: BE99_RS18720
   MetaNetX MNXR32297

Genes: BE99_RS08250, BE99_RS15670, 1005508.3.3478.peg, 1005508.3.5172_18.peg, BE99_RS14885, BE99_RS04030, 1005508.3.2377.peg, 1005508.3.777.peg, BE99_RS05520, BE99_RS08405, BE99_RS05525, 1005508.3.5292.peg, 1005508.3.4438_1.peg, 1005508.3.4439_2.peg, BE99_RS18720

Subsystem: Glutamate metabolism